pyrimidine deoxyribonucleotides biosynthesis from CTP in an organism or community that the file does not name
Subsystem of output_orthofinder_from_UTI89 (PaulineGHG/aucomana), a genome-scale metabolic model of an organism or community that the file does not name. It holds 6 reactions and 10 genes.

1. HAM1-like protein (RXN-12195)
   H2O + CTP → H+ + phosphate + CDP  (cytosol)
   Genes: ECIAI1_3087

2. ribonucleoside diphosphate reductase 1 (CDPREDUCT-RXN)
   CDP + a reduced thioredoxin → dCDP + an oxidized thioredoxin + H2O  (cytosol)
   Genes: (ECIAI1_2771) or (ECIAI1_2312) or (ECIAI1_2772) or (ECIAI1_2313)

3. nucleoside diphosphate kinase (DCDPKIN-RXN)
   dCDP + ATP → dCTP + ADP  (cytosol)
   Genes: ECIAI1_2570

4. thymidylate synthetase (THYMIDYLATESYN-RXN)
   a 5,10-methylenetetrahydrofolate + dUMP → dTMP + a 7,8-dihydrofolate  (cytosol)
   Genes: (ECIAI1_2935) or (ECIAI1_4041)

5. putative thymidylate kinase (DTMPKI-RXN)
   ATP + dTMP → ADP + dTDP  (cytosol)
   Genes: (ECIAI1_1133) or (ECIAI1_1132)

6. nucleoside diphosphate kinase (DTDPKIN-RXN)
   dTDP + ATP → dTTP + ADP  (cytosol)
   Genes: ECIAI1_2570

Genes: ECIAI1_2771, ECIAI1_2312, ECIAI1_2772, ECIAI1_2313, ECIAI1_2570, ECIAI1_1133, ECIAI1_1132, ECIAI1_3087, ECIAI1_2935, ECIAI1_4041